# Atrazine degradation - Dolichospermum sp. DL01
KEGG pathway doc00791
Organism: Dolichospermum sp. DL01 (Prokaryotes > Bacteria > Cyanobacteriota > Dolichospermum)
Genes are placed on KEGG's reference pathway by orthology. The organism may not use every step.
Only part of this genome's gene assignments is listed here.
Class: Metabolism > Xenobiotics biodegradation and metabolism

## Reactions
- Urea => CO2. Urea + H2O <=> CO2 + 2 Ammonia (R00131, EC 3.5.1.5). Catalysed by urease subunit alpha: ureC (HEQ26_21425); urease subunit gamma: ureA (HEQ26_21405).
- Urea => HCO3-. Urea + 2 H2O <=> HCO3- + 2 Ammonia (R13420, EC 3.5.1.5). Catalysed by urease subunit alpha: ureC; urease subunit gamma: ureA.
